# Tyrosine metabolism - Dietzia sp. oral taxon 368
KEGG pathway dit00350
Organism: Dietzia sp. oral taxon 368 (Prokaryotes > Bacteria > Actinomycetota > Dietzia)
Derived from the reference map by orthology, which does not show that the pathway is active here.
Class: Metabolism > Amino acid metabolism

[Reactions]
- L-Tyrosine <=> 3-(4-Hydroxyphenyl)pyruvate. L-Tyrosine + 2-Oxoglutarate <=> 3-(4-Hydroxyphenyl)pyruvate + L-Glutamate (R00734, EC 2.6.1.9). Catalysed by histidinol-phosphate aminotransferase: C3V38_11805, C3V38_07850, C3V38_12560.
- 3,4-Dihydroxyphenylacetaldehyde => 3,4-Dihydroxyphenylacetate. 3,4-Dihydroxyphenylacetaldehyde + NAD+ + H2O <=> 3,4-Dihydroxyphenylacetate + NADH + H+ (R03300, EC 1.2.1.39). Catalysed by phenylacetaldehyde dehydrogenase: C3V38_02315.
- 4-Hydroxyphenylacetaldehyde <=> 4-Hydroxyphenylacetate. 4-Hydroxyphenylacetaldehyde + NAD+ + H2O <=> 4-Hydroxyphenylacetate + NADH + H+ (R02695, EC 1.2.1.39). Catalysed by phenylacetaldehyde dehydrogenase: C3V38_02315.
- Succinate semialdehyde => Succinate. Succinate semialdehyde + NAD+ + H2O <=> Succinate + NADH + H+ (R00713, EC 1.2.1.16). Catalysed by succinate-semialdehyde dehydrogenase / glutarate-semialdehyde dehydrogenase: C3V38_07455, C3V38_06705, C3V38_09110, C3V38_01435.
- Succinate semialdehyde => Succinate. Succinate semialdehyde + NADP+ + H2O <=> Succinate + NADPH + H+ (R00714, EC 1.2.1.16, 1.2.1.79). Catalysed by succinate-semialdehyde dehydrogenase / glutarate-semialdehyde dehydrogenase: C3V38_07455, C3V38_06705, C3V38_09110, C3V38_01435.
